A KEGG organism pathway
Organism: Streptomyces noursei ATCC 11455 (Prokaryotes > Bacteria > Actinomycetota > Streptomyces)
Derived from the reference map by orthology, which does not show that the pathway is active here.

## Reactions
  (6Z,9Z,12Z,15Z,18Z,21Z)-Tetracosahexaenoyl-CoA => (2E,6Z,9Z,12Z,15Z,18Z,21Z)-Tetracosaheptaenoyl-CoA. (6Z,9Z,12Z,15Z,18Z,21Z)-Tetracosahexaenoyl-CoA + Oxygen <=> (2E,6Z,9Z,12Z,15Z,18Z,21Z)-Tetracosaheptaenoyl-CoA + Hydrogen peroxide (R07934, EC 1.3.3.6). Catalysed by acyl-CoA oxidase: SNOUR_00435, SNOUR_39140, SNOUR_43515.
  (6Z,9Z,12Z,15Z,18Z)-Tetracosapentaenoyl-CoA => (2E,6Z,9Z,12Z,15Z,18Z)-Tetracosahexaenoyl-CoA. (6Z,9Z,12Z,15Z,18Z)-Tetracosapentaenoyl-CoA + Oxygen <=> (2E,6Z,9Z,12Z,15Z,18Z)-Tetracosahexaenoyl-CoA + Hydrogen peroxide (R07950, EC 1.3.3.6). Catalysed by acyl-CoA oxidase: SNOUR_00435, SNOUR_39140, SNOUR_43515.
  Palmitoyl-CoA => Hexadecanoic acid. Palmitoyl-CoA + H2O <=> CoA + Hexadecanoic acid (R01274, EC 3.1.2.20). Catalysed by acyl-CoA thioesterase II: tesB (SNOUR_08135), SNOUR_26480.
  Octadecanoyl-[acyl-carrier protein] => Oleoyl-[acyl-carrier protein]. Octadecanoyl-[acyl-carrier protein] + 2 Reduced ferredoxin + Oxygen + 2 H+ <=> Oleoyl-[acyl-carrier protein] + 2 Oxidized ferredoxin + 2 H2O (R03370, EC 1.14.19.2). Catalysed by acyl-[acyl-carrier protein] desaturase: desA1 (SNOUR_27115).
  Stearoyl-CoA => Oleoyl-CoA. Stearoyl-CoA + 2 Ferrocytochrome b5 + Oxygen + 2 H+ <=> Oleoyl-CoA + 2 Ferricytochrome b5 + 2 H2O (R02222, EC 1.14.19.1). Catalysed by stearoyl-CoA desaturase (Delta-9 desaturase): SNOUR_24725.
  Palmitoyl-CoA => Palmitoleoyl-CoA. Palmitoyl-CoA + 2 Ferrocytochrome b5 + Oxygen + 2 H+ <=> Palmitoleoyl-CoA + 2 Ferricytochrome b5 + 2 H2O (R12173, EC 1.14.19.1). Catalysed by stearoyl-CoA desaturase (Delta-9 desaturase): SNOUR_24725.

This pathway is Biosynthesis of unsaturated fatty acids - Streptomyces noursei ATCC 11455.
KEGG pathway snr01040
Class: Metabolism > Lipid metabolism
